A KEGG organism pathway
Organism: Triticum urartu (red wild einkorn wheat) (Eukaryotes > Plants > Monocots > Grass family) (part 1 of 2)
Projected from a reference pathway through KEGG orthologs, so not all of it need apply to this organism.

Reaction sequence 1:
Step 1: L-Glutamate => L-Glutamyl-tRNA(Glu). tRNA(Glu) + L-Glutamate + ATP <=> L-Glutamyl-tRNA(Glu) + Diphosphate + AMP (R05578, EC 6.1.1.17). Catalysed by glutamyl-tRNA synthetase: ERS (125513632), 125527400, 125543745.
Step 2: L-Glutamyl-tRNA(Glu) => (S)-4-Amino-5-oxopentanoate. L-Glutamyl-tRNA(Glu) + NADPH + H+ <=> (S)-4-Amino-5-oxopentanoate + tRNA(Glu) + NADP+ (R04109, EC 1.2.1.70). Catalysed by glutamyl-tRNA reductase: 125509214, 125520821, 125545411.
Step 3: (S)-4-Amino-5-oxopentanoate => 5-Aminolevulinate. 5-Aminolevulinate <=> (S)-4-Amino-5-oxopentanoate (R02272, EC 5.4.3.8). Catalysed by glutamate-1-semialdehyde 2,1-aminomutase: 125518296.
Step 4: 5-Aminolevulinate => Porphobilinogen. 2 5-Aminolevulinate <=> Porphobilinogen + 2 H2O (R00036, EC 4.2.1.24). Catalysed by porphobilinogen synthase: 125523710.
Step 5: Porphobilinogen => Hydroxymethylbilane. 4 Porphobilinogen + H2O <=> Hydroxymethylbilane + 4 Ammonia (R00084, EC 2.5.1.61). Catalysed by hydroxymethylbilane synthase: 125516233, HEMC (125516247).
Step 6: Hydroxymethylbilane => Uroporphyrinogen III. Hydroxymethylbilane <=> Uroporphyrinogen III + H2O (R03165, EC 4.2.1.75). Catalysed by uroporphyrinogen-III synthase: HEMD (125529948).
Step 7: Uroporphyrinogen III => Coproporphyrinogen III. Uroporphyrinogen III <=> Coproporphyrinogen III + 4 CO2 (R03197, EC 4.1.1.37). Catalysed by uroporphyrinogen decarboxylase: HEME1 (125544155), HEME2 (125551714).
Step 8: Coproporphyrinogen III => Protoporphyrinogen IX. Coproporphyrinogen III + Oxygen <=> Protoporphyrinogen IX + 2 CO2 + 2 H2O (R03220, EC 1.3.3.3). Catalysed by coproporphyrinogen III oxidase: 125513365, 125539515.
Step 9: Protoporphyrinogen IX => Protoporphyrin. Protoporphyrinogen IX + 3 Oxygen <=> Protoporphyrin + 3 Hydrogen peroxide (R03222, EC 1.3.3.4). Catalysed by protoporphyrinogen/coproporphyrinogen III oxidase: PPOX (125507804), HEMG2 (125538810).
Step 10: Protoporphyrin => Heme. Protoporphyrin + Fe2+ <=> Heme + 2 H+ (R00310, EC 4.98.1.1). Catalysed by protoporphyrin/coproporphyrin ferrochelatase: 125508983, 125552085.

Reaction sequence 2 (genes listed for only part of it):
Step 1: Chorismate <=> Isochorismate (R01717, EC 5.4.4.2). Catalysed by menaquinone-specific isochorismate synthase: ICS2 (125509127); isochorismate synthase / 2-succinyl-5-enolpyruvyl-6-hydroxy-3-cyclohexene-1-carboxylate synthase / 2-succinyl-6-hydroxy-2,4-cyclohexadiene-1-carboxylate synthase / o-succinylbenzoate synthase: PHYLLO (125512485).
Step 2: Isochorismate => 2-Succinyl-5-enolpyruvyl-6-hydroxy-3-cyclohexene-1-carboxylate. Isochorismate + 2-Oxoglutarate <=> 2-Succinyl-5-enolpyruvyl-6-hydroxy-3-cyclohexene-1-carboxylate + CO2 (R08165, EC 2.2.1.9). Catalysed by isochorismate synthase / 2-succinyl-5-enolpyruvyl-6-hydroxy-3-cyclohexene-1-carboxylate synthase / 2-succinyl-6-hydroxy-2,4-cyclohexadiene-1-carboxylate synthase / o-succinylbenzoate synthase: PHYLLO.
Step 3: 2-Succinyl-5-enolpyruvyl-6-hydroxy-3-cyclohexene-1-carboxylate => (1R,6R)-6-Hydroxy-2-succinylcyclohexa-2,4-diene-1-carboxylate. 2-Succinyl-5-enolpyruvyl-6-hydroxy-3-cyclohexene-1-carboxylate <=> (1R,6R)-6-Hydroxy-2-succinylcyclohexa-2,4-diene-1-carboxylate + Pyruvate (R08166, EC 4.2.99.20). Catalysed by isochorismate synthase / 2-succinyl-5-enolpyruvyl-6-hydroxy-3-cyclohexene-1-carboxylate synthase / 2-succinyl-6-hydroxy-2,4-cyclohexadiene-1-carboxylate synthase / o-succinylbenzoate synthase: PHYLLO.
Step 4: (1R,6R)-6-Hydroxy-2-succinylcyclohexa-2,4-diene-1-carboxylate => 2-Succinylbenzoate. 2-Succinylbenzoate + H2O <=> (1R,6R)-6-Hydroxy-2-succinylcyclohexa-2,4-diene-1-carboxylate (R04031, EC 4.2.1.113). Catalysed by isochorismate synthase / 2-succinyl-5-enolpyruvyl-6-hydroxy-3-cyclohexene-1-carboxylate synthase / 2-succinyl-6-hydroxy-2,4-cyclohexadiene-1-carboxylate synthase / o-succinylbenzoate synthase: PHYLLO.
Step 5: 2-Succinylbenzoate => 2-Succinylbenzoyl-CoA. ATP + 2-Succinylbenzoate + CoA <=> AMP + Diphosphate + 2-Succinylbenzoyl-CoA (R04030, EC 6.2.1.26). Catalysed by o-succinylbenzoate---CoA ligase: AAE14 (125522122).
Step 6: 2-Succinylbenzoyl-CoA => 1,4-Dihydroxy-2-naphthoyl-CoA. 2-Succinylbenzoyl-CoA <=> 1,4-Dihydroxy-2-naphthoyl-CoA + H2O (R07263, EC 4.1.3.36). Catalysed by naphthoate synthase: ECHID (125544302).
Step 7: 1,4-Dihydroxy-2-naphthoyl-CoA => 1,4-Dihydroxy-2-naphthoate. 1,4-Dihydroxy-2-naphthoyl-CoA + H2O <=> 1,4-Dihydroxy-2-naphthoate + CoA (R07262, EC 3.1.2.28). Catalysed by 1,4-dihydroxy-2-naphthoyl-CoA hydrolase: 125539755, 125542647, 125542651, 125547715, 125550297, 125550309.
Step 8: 1,4-Dihydroxy-2-naphthoate => 2-Carboxy-1,4-naphthoquinone. Reaction R12254. No gene is listed for this step.
Step 9: 2-Carboxy-1,4-naphthoquinone + Phytyl diphosphate => 2-Phytyl-1,4-naphthoquinone. Phytyl diphosphate + 2-Carboxy-1,4-naphthoquinone <=> 2-Phytyl-1,4-naphthoquinone + Diphosphate + CO2 (R12255, EC 2.5.1.130). Catalysed by 2-carboxy-1,4-naphthoquinone phytyltransferase: ABC4 (125552891), 125552893.
Step 10: 2-Phytyl-1,4-naphthoquinone => Demethylphylloquinol. 2-Phytyl-1,4-naphthoquinone + NADPH + H+ <=> Demethylphylloquinol + NADP+ (R11061, EC 1.6.5.12). Catalysed by demethylphylloquinone reductase: NDC1 (125525340).
Step 11: Demethylphylloquinol => Phylloquinol. Demethylphylloquinol + S-Adenosyl-L-methionine <=> Phylloquinol + S-Adenosyl-L-homocysteine (R04994, EC 2.1.1.329). Catalysed by demethylphylloquinol methyltransferase: 125529072, 125537429, 125538988.

Reaction sequence 3:
Step 1: GTP => 2,5-Diamino-6-(5-phospho-D-ribosylamino)pyrimidin-4(3H)-one. GTP + 4 H2O <=> Formate + 2,5-Diamino-6-(5-phospho-D-ribosylamino)pyrimidin-4(3H)-one + 2 Orthophosphate (R00425, EC 3.5.4.25). Catalysed by 3,4-dihydroxy 2-butanone 4-phosphate synthase / GTP cyclohydrolase II: LOC125513261 (125513261), LOC125520157 (125520157), RIBA3 (125520792), 125527401.
Step 2: 2,5-Diamino-6-(5-phospho-D-ribosylamino)pyrimidin-4(3H)-one => 5-Amino-6-(5'-phosphoribosylamino)uracil. 2,5-Diamino-6-(5-phospho-D-ribosylamino)pyrimidin-4(3H)-one + H2O <=> 5-Amino-6-(5'-phosphoribosylamino)uracil + Ammonia (R03459, EC 3.5.4.26). Catalysed by diaminohydroxyphosphoribosylaminopyrimidine deaminase / 5-amino-6-(5-phosphoribosylamino)uracil reductase: 125507616, 125515461, 125527543.
Step 3: 5-Amino-6-(5'-phosphoribosylamino)uracil => 5-Amino-6-(5'-phospho-D-ribitylamino)uracil. 5-Amino-6-(5'-phospho-D-ribitylamino)uracil + NADP+ <=> 5-Amino-6-(5'-phosphoribosylamino)uracil + NADPH + H+ (R03458, EC 1.1.1.193). Catalysed by diaminohydroxyphosphoribosylaminopyrimidine deaminase / 5-amino-6-(5-phosphoribosylamino)uracil reductase: 125507616, 125515461, 125527543.
Step 4: 5-Amino-6-(5'-phospho-D-ribitylamino)uracil => 5-Amino-6-(1-D-ribitylamino)uracil. 5-Amino-6-(5'-phospho-D-ribitylamino)uracil + H2O <=> 5-Amino-6-(1-D-ribitylamino)uracil + Orthophosphate (R07280, EC 3.1.3.104). Catalysed by FMN hydrolase / 5-amino-6-(5-phospho-D-ribitylamino)uracil phosphatase: 125550620, 125550624; 5-amino-6-(5-phospho-D-ribitylamino)uracil phosphatase: 125539377, 125539378, 125550162.
Step 5: New starting compound: D-Ribulose 5-phosphate => L-3,4-Dihydroxybutan-2-one 4-phosphate. D-Ribulose 5-phosphate <=> L-3,4-Dihydroxybutan-2-one 4-phosphate + Formate (R07281, EC 4.1.99.12). Catalysed by 3,4-dihydroxy 2-butanone 4-phosphate synthase / GTP cyclohydrolase II: LOC125513261, LOC125520157, RIBA3, 125527401.
Step 6: 5-Amino-6-(1-D-ribitylamino)uracil + L-3,4-Dihydroxybutan-2-one 4-phosphate => 6,7-Dimethyl-8-(D-ribityl)lumazine. 5-Amino-6-(1-D-ribitylamino)uracil + L-3,4-Dihydroxybutan-2-one 4-phosphate <=> 6,7-Dimethyl-8-(D-ribityl)lumazine + 2 H2O + Orthophosphate (R04457, EC 2.5.1.78). Catalysed by 6,7-dimethyl-8-ribityllumazine synthase: COS1 (125538868).
Step 7: 6,7-Dimethyl-8-(D-ribityl)lumazine => Riboflavin. 2 6,7-Dimethyl-8-(D-ribityl)lumazine <=> Riboflavin + 5-Amino-6-(1-D-ribitylamino)uracil (R00066, EC 2.5.1.9). Catalysed by riboflavin synthase: 125508184.
Step 8: Riboflavin => FMN. ATP + Riboflavin <=> ADP + FMN (R00549, EC 2.7.1.26). Catalysed by riboflavin kinase / FMN hydrolase: FMN/FHY (125508547), 125544785.
Step 9: FMN => FAD. ATP + FMN <=> Diphosphate + FAD (R00161, EC 2.7.7.2). Catalysed by FAD synthetase: 125509188.

Reaction sequence 4:
Step 1: D-Fructose 6-phosphate => D-Mannose 6-phosphate. D-Mannose 6-phosphate <=> D-Fructose 6-phosphate (R00772, EC 5.3.1.8). Catalysed by mannose-6-phosphate isomerase: 125542444, 125551308, 125551310.
Step 2: D-Mannose 6-phosphate <=> D-Mannose 1-phosphate (R01818, EC 5.4.2.8). Catalysed by phosphomannomutase: PMM (125540431).
Step 3: D-Mannose 1-phosphate => GDP-mannose. GTP + D-Mannose 1-phosphate <=> Diphosphate + GDP-mannose (R00885, EC 2.7.7.13). Catalysed by mannose-1-phosphate guanylyltransferase: 125529346, 125545275, 125552547.
Step 4: GDP-mannose <=> GDP-L-galactose (R00889, EC 5.1.3.18). Catalysed by GDP-D-mannose 3', 5'-epimerase: 125510022, 125529293.
Step 5: GDP-L-galactose => beta-L-Galactose 1-phosphate. GDP-L-galactose + D-Mannose 1-phosphate <=> beta-L-Galactose 1-phosphate + GDP-mannose (R07678, EC 2.7.7.69). Catalysed by GDP-L-galactose phosphorylase: 125507808, 125508235, 125545487, 125550914.
Step 6: beta-L-Galactose 1-phosphate => L-Galactose. beta-L-Galactose 1-phosphate + H2O <=> L-Galactose + Orthophosphate (R07674, EC 3.1.3.93). Catalysed by inositol-phosphate phosphatase / L-galactose 1-phosphate phosphatase: VTC4 (125551778).
Step 7: L-Galactose => L-Galactono-1,4-lactone. L-Galactose + NAD+ <=> L-Galactono-1,4-lactone + NADH + H+ (R07675, EC 1.1.1.316). Catalysed by L-galactose dehydrogenase: 125529237.
Step 8: L-Galactono-1,4-lactone => Ascorbate. L-Galactono-1,4-lactone + 2 Ferricytochrome c <=> Ascorbate + 2 Ferrocytochrome c + 2 H+ (R00640, EC 1.3.2.3). Catalysed by L-galactono-1,4-lactone dehydrogenase: GLDH (125508638).

Reaction sequence 5 (genes listed for only part of it):
Step 1: GTP => Formamidopyrimidine nucleoside triphosphate. GTP + H2O <=> Formamidopyrimidine nucleoside triphosphate (R00428, EC 3.5.4.16). Catalysed by GTP cyclohydrolase IA: 125539911.
Step 2: Formamidopyrimidine nucleoside triphosphate => 2,5-Diaminopyrimidine nucleoside triphosphate. Formamidopyrimidine nucleoside triphosphate + H2O <=> 2,5-Diaminopyrimidine nucleoside triphosphate + Formate (R05046, EC 3.5.4.16). Catalysed by GTP cyclohydrolase IA: 125539911.
Step 3: 2,5-Diaminopyrimidine nucleoside triphosphate <=> 2,5-Diamino-6-(5'-triphosphoryl-3',4'-trihydroxy-2'-oxopentyl)-amino-4-oxopyrimidine (R05048, EC 3.5.4.16). Catalysed by GTP cyclohydrolase IA: 125539911.
Step 4: 2,5-Diamino-6-(5'-triphosphoryl-3',4'-trihydroxy-2'-oxopentyl)-amino-4-oxopyrimidine => 7,8-Dihydroneopterin 3'-triphosphate. 7,8-Dihydroneopterin 3'-triphosphate + H2O <=> 2,5-Diamino-6-(5'-triphosphoryl-3',4'-trihydroxy-2'-oxopentyl)-amino-4-oxopyrimidine (R04639, EC 3.5.4.16). Catalysed by GTP cyclohydrolase IA: 125539911.
Step 5: 7,8-Dihydroneopterin 3'-triphosphate => Dihydroneopterin phosphate. Reaction R04638. No gene is listed for this step.
Step 6: Dihydroneopterin phosphate => 7,8-Dihydroneopterin. Reaction R04621. No gene is listed for this step.
  Alternative to steps 5-6: 7,8-Dihydroneopterin 3'-triphosphate => 7,8-Dihydroneopterin. 7,8-Dihydroneopterin 3'-triphosphate + 3 H2O <=> 7,8-Dihydroneopterin + 3 Orthophosphate (R04620, EC 3.1.3.1). Catalysed by alkaline phosphatase D: 125513519.
Step 7: 7,8-Dihydroneopterin => 6-(Hydroxymethyl)-7,8-dihydropterin. 7,8-Dihydroneopterin <=> Glycolaldehyde + 6-(Hydroxymethyl)-7,8-dihydropterin (R03504, EC 4.1.2.25). Catalysed by 7,8-dihydroneopterin aldolase/epimerase/oxygenase: 125521727, 125544487.
Step 8: 6-(Hydroxymethyl)-7,8-dihydropterin => 6-Hydroxymethyl-7,8-dihydropterin diphosphate. ATP + 6-(Hydroxymethyl)-7,8-dihydropterin <=> AMP + 6-Hydroxymethyl-7,8-dihydropterin diphosphate (R03503, EC 2.7.6.3). Catalysed by 2-amino-4-hydroxy-6-hydroxymethyldihydropteridine diphosphokinase / dihydropteroate synthase: 125536221.
Step 9: From the product of step 7: 6-(Hydroxymethyl)-7,8-dihydropterin => Dihydropteroate. 6-(Hydroxymethyl)-7,8-dihydropterin + 4-Aminobenzoate <=> Dihydropteroate + H2O (R03066, EC 2.5.1.15). Catalysed by 2-amino-4-hydroxy-6-hydroxymethyldihydropteridine diphosphokinase / dihydropteroate synthase: 125536221.
Step 10: From the product of step 8: 6-Hydroxymethyl-7,8-dihydropterin diphosphate => Dihydropteroate. 6-Hydroxymethyl-7,8-dihydropterin diphosphate + 4-Aminobenzoate <=> Diphosphate + Dihydropteroate (R03067, EC 2.5.1.15). Catalysed by 2-amino-4-hydroxy-6-hydroxymethyldihydropteridine diphosphokinase / dihydropteroate synthase: 125536221.
Step 11: Dihydropteroate => Dihydrofolate. ATP + Dihydropteroate + L-Glutamate <=> ADP + Orthophosphate + Dihydrofolate (R02237, EC 6.3.2.12, 6.3.2.17). Catalysed by folylpolyglutamate synthase: 125509168, 125511675; dihydrofolate synthase: GLA1 (125507371).
Step 12: Dihydrofolate <=> Tetrahydrofolate. Tetrahydrofolate + NAD+ <=> Dihydrofolate + NADH + H+ (R00936, EC 1.5.1.3). Catalysed by dihydrofolate reductase / thymidylate synthase: 125540101. Alternatively: Tetrahydrofolate + NADP+ <=> Dihydrofolate + NADPH + H+ (R00939, EC 1.5.1.3). Catalysed by dihydrofolate reductase / thymidylate synthase: 125540101.

Reaction sequence 6:
Step 1: Phytyl diphosphate + Homogentisate => 2-Methyl-6-phytylquinol. Phytyl diphosphate + Homogentisate <=> 2-Methyl-6-phytylquinol + Diphosphate + CO2 (R07500, EC 2.5.1.115). Catalysed by homogentisate phytyltransferase / homogentisate geranylgeranyltransferase: 125519393, 125520233.
Step 2: 2-Methyl-6-phytylquinol => 2,3-Dimethyl-5-phytylquinol. 2-Methyl-6-phytylquinol + S-Adenosyl-L-methionine <=> 2,3-Dimethyl-5-phytylquinol + S-Adenosyl-L-homocysteine (R07501, EC 2.1.1.295). Catalysed by MPBQ/MSBQ methyltransferase: 125507739, 125513849, 125529162.
Step 3: 2,3-Dimethyl-5-phytylquinol <=> gamma-Tocopherol (R07502, EC 5.5.1.24). Catalysed by tocopherol cyclase: VTE1 (125514085).
Step 4: gamma-Tocopherol => alpha-Tocopherol. S-Adenosyl-L-methionine + gamma-Tocopherol <=> S-Adenosyl-L-homocysteine + alpha-Tocopherol (R07236, EC 2.1.1.95). Catalysed by tocopherol O-methyltransferase: 125514295.
Step 5: From the product of step 1: 2-Methyl-6-phytylquinol <=> delta-Tocopherol (R07503, EC 5.5.1.24). Catalysed by tocopherol cyclase: VTE1.
Step 6: delta-Tocopherol => beta-Tocopherol. delta-Tocopherol + S-Adenosyl-L-methionine <=> beta-Tocopherol + S-Adenosyl-L-homocysteine (R07504, EC 2.1.1.95). Catalysed by tocopherol O-methyltransferase: 125514295.
Step 7: From the substrate of step 1: Geranylgeranyl diphosphate + Homogentisate => 6-Geranylgeranyl-2-methylbenzene-1,4-diol. Geranylgeranyl diphosphate + Homogentisate <=> Diphosphate + 6-Geranylgeranyl-2-methylbenzene-1,4-diol + CO2 (R10708, EC 2.5.1.116). Catalysed by homogentisate phytyltransferase / homogentisate geranylgeranyltransferase: 125519393, 125520233.
Step 8: 6-Geranylgeranyl-2-methylbenzene-1,4-diol => 6-Geranylgeranyl-2,3-dimethylbenzene-1,4-diol. S-Adenosyl-L-methionine + 6-Geranylgeranyl-2-methylbenzene-1,4-diol <=> S-Adenosyl-L-homocysteine + 6-Geranylgeranyl-2,3-dimethylbenzene-1,4-diol (R10710, EC 2.1.1.295). Catalysed by MPBQ/MSBQ methyltransferase: 125507739, 125513849, 125529162.
Step 9: 6-Geranylgeranyl-2,3-dimethylbenzene-1,4-diol => gamma-Tocotrienol. gamma-Tocotrienol <=> 6-Geranylgeranyl-2,3-dimethylbenzene-1,4-diol (R10624, EC 5.5.1.24). Catalysed by tocopherol cyclase: VTE1.
Step 10: gamma-Tocotrienol => alpha-Tocotrienol. S-Adenosyl-L-methionine + gamma-Tocotrienol <=> S-Adenosyl-L-homocysteine + alpha-Tocotrienol (R10491, EC 2.1.1.95). Catalysed by tocopherol O-methyltransferase: 125514295.
Step 11: From the product of step 7: 6-Geranylgeranyl-2-methylbenzene-1,4-diol => delta-Tocotrienol. delta-Tocotrienol <=> 6-Geranylgeranyl-2-methylbenzene-1,4-diol (R10623, EC 5.5.1.24). Catalysed by tocopherol cyclase: VTE1.
Step 12: delta-Tocotrienol => beta-Tocotrienol. S-Adenosyl-L-methionine + delta-Tocotrienol <=> S-Adenosyl-L-homocysteine + beta-Tocotrienol (R10492, EC 2.1.1.95). Catalysed by tocopherol O-methyltransferase: 125514295.

Reaction sequence 7 (genes listed for only part of it):
Step 1: Glycine + NAD+ => ADP-5-ethyl-4-methylthiazole-2-carboxylate. NAD+ + Glycine + [Protein]-L-cysteine <=> ADP-5-ethyl-4-methylthiazole-2-carboxylate + Nicotinamide + [Protein]-dehydroalanine + 3 H2O (R10685, EC 2.4.2.60). Catalysed by cysteine-dependent adenosine diphosphate thiazole synthase: 125525971.
Step 2: ADP-5-ethyl-4-methylthiazole-2-carboxylate => 2-(2-Carboxy-4-methylthiazol-5-yl)ethyl phosphate. Reaction R10711. No gene is listed for this step.
Step 3: New starting compound: Aminoimidazole ribotide => 4-Amino-2-methyl-5-(phosphooxymethyl)pyrimidine. Aminoimidazole ribotide + S-Adenosyl-L-methionine <=> 4-Amino-2-methyl-5-(phosphooxymethyl)pyrimidine + 5'-Deoxyadenosine + L-Methionine + Formate + CO (R03472, EC 4.1.99.17). Catalysed by phosphomethylpyrimidine synthase: 125517650, 125527215, THIC (125550248).
Step 4: 4-Amino-2-methyl-5-(phosphooxymethyl)pyrimidine => 4-Amino-5-hydroxymethyl-2-methylpyrimidine diphosphate. ATP + 4-Amino-2-methyl-5-(phosphooxymethyl)pyrimidine <=> ADP + 4-Amino-5-hydroxymethyl-2-methylpyrimidine diphosphate (R04509, EC 2.7.4.7). Catalysed by hydroxymethylpyrimidine kinase / phosphomethylpyrimidine kinase / thiamine-phosphate diphosphorylase: TH1 (125517126).
Step 5: 4-Amino-5-hydroxymethyl-2-methylpyrimidine diphosphate + 2-(2-Carboxy-4-methylthiazol-5-yl)ethyl phosphate => Thiamin monophosphate. 4-Amino-5-hydroxymethyl-2-methylpyrimidine diphosphate + 2-(2-Carboxy-4-methylthiazol-5-yl)ethyl phosphate <=> Thiamin monophosphate + Diphosphate + CO2 (R10712, EC 2.5.1.3). Catalysed by hydroxymethylpyrimidine kinase / phosphomethylpyrimidine kinase / thiamine-phosphate diphosphorylase: TH1.
Step 6: Thiamin monophosphate => Thiamine. Thiamin monophosphate + H2O <=> Thiamine + Orthophosphate (R02135, EC 3.1.3.100). Catalysed by thiamine phosphate phosphatase / amino-HMP aminohydrolase: 125518833.
Step 7: Thiamine => Thiamin diphosphate. ATP + Thiamine <=> AMP + Thiamin diphosphate (R00619, EC 2.7.6.2). Catalysed by thiamine pyrophosphokinase: 125514749, 125535650.

Reaction sequence 8:
Step 1: UMP <=> UDP. ATP + UMP <=> ADP + UDP (R00158, EC 2.7.4.14, 2.7.4.22). Catalysed by uridylate kinase: 125546238; UMP-CMP kinase: 125507977, 125523079, 125524387, 125527616, 125536165.
Step 2: UDP <=> UTP. ATP + UDP <=> ADP + UTP (R00156, EC 2.7.4.6). Catalysed by nucleoside-diphosphate kinase: 125508173, 125513730, 125550917.
Step 3: UTP => CTP. ATP + UTP + Ammonia <=> ADP + Orthophosphate + CTP (R00571, EC 6.3.4.2). Catalysed by CTP synthase: 125508149, 125530103, 125531560, 125533209, 125544122, 125544248. Alternatively: ATP + UTP + L-Glutamine + H2O <=> ADP + Orthophosphate + CTP + L-Glutamate (R00573, EC 6.3.4.2). Catalysed by CTP synthase: 125508149, 125530103, 125531560, 125533209, 125544122, 125544248.
Step 4: CTP <=> CDP. ATP + CDP <=> ADP + CTP (R00570, EC 2.7.4.6). Catalysed by nucleoside-diphosphate kinase: 125508173, 125513730, 125550917.

Reaction sequence 9:
Step 1: L-Aspartate => Iminoaspartate. L-Aspartate + Oxygen <=> Iminoaspartate + Hydrogen peroxide (R00481, EC 1.4.3.16). Catalysed by L-aspartate oxidase: AO (125517583).
Step 2: Iminoaspartate => Quinolinate. Quinolinate + 2 H2O + Orthophosphate <=> Iminoaspartate + Glycerone phosphate (R04292, EC 2.5.1.72). Catalysed by quinolinate synthase: 125508478, 125508479.
Step 3: Quinolinate => Nicotinate D-ribonucleotide. Nicotinate D-ribonucleotide + Diphosphate + CO2 <=> Quinolinate + 5-Phospho-alpha-D-ribose 1-diphosphate (R03348, EC 2.4.2.19). Catalysed by nicotinate-nucleotide pyrophosphorylase (carboxylating): QPT (125510378).
Step 4: Nicotinate D-ribonucleotide => Deamino-NAD+. ATP + Nicotinate D-ribonucleotide <=> Diphosphate + Deamino-NAD+ (R03005, EC 2.7.7.1, 2.7.7.18). Catalysed by nicotinamide mononucleotide adenylyltransferase: 125515376, 125515408, NMNAT (125527467).
Step 5: Deamino-NAD+ => NAD+. ATP + Deamino-NAD+ + L-Glutamine + H2O <=> AMP + Diphosphate + NAD+ + L-Glutamate (R00257, EC 6.3.5.1). Catalysed by NAD+ synthase (glutamine-hydrolysing): LOC125542668 (125542668).

Reaction sequence 10:
Step 1: Pantothenate => D-4'-Phosphopantothenate. ATP + Pantothenate <=> ADP + D-4'-Phosphopantothenate (R03018, EC 2.7.1.33). Catalysed by type II pantothenate kinase: 125519805.
Step 2: D-4'-Phosphopantothenate => (R)-4'-Phosphopantothenoyl-L-cysteine. ATP + D-4'-Phosphopantothenate + L-Cysteine <=> AMP + Diphosphate + (R)-4'-Phosphopantothenoyl-L-cysteine (R04230, EC 6.3.2.51). Catalysed by phosphopantothenate---cysteine ligase (ATP): 125522025.
Step 3: (R)-4'-Phosphopantothenoyl-L-cysteine => Pantetheine 4'-phosphate. (R)-4'-Phosphopantothenoyl-L-cysteine <=> Pantetheine 4'-phosphate + CO2 (R03269, EC 4.1.1.36). Catalysed by phosphopantothenoylcysteine decarboxylase: 125520565, 125543112.
Step 4: Pantetheine 4'-phosphate => Dephospho-CoA. ATP + Pantetheine 4'-phosphate <=> Diphosphate + Dephospho-CoA (R03035, EC 2.7.7.3). Catalysed by pantetheine-phosphate adenylyltransferase: 125513850, 125516055, 125529336, 125532107.
Step 5: Dephospho-CoA => CoA. ATP + Dephospho-CoA <=> ADP + CoA (R00130, EC 2.7.1.24). Catalysed by dephospho-CoA kinase: 125542286, 125542291, 125543510.

Reaction sequence 11:
Step 1: Pimeloyl-[acyl-carrier protein] => 8-Amino-7-oxononanoate. Pimeloyl-[acyl-carrier protein] + L-Alanine <=> 8-Amino-7-oxononanoate + Acyl-carrier protein + CO2 (R10124, EC 2.3.1.47). Catalysed by 8-amino-7-oxononanoate synthase: BIOF (125513862), 125548570.
Step 2: New starting compound: Pimeloyl-CoA => 8-Amino-7-oxononanoate. Pimeloyl-CoA + L-Alanine <=> 8-Amino-7-oxononanoate + CoA + CO2 (R03210, EC 2.3.1.47). Catalysed by 8-amino-7-oxononanoate synthase: BIOF, 125548570.
Step 3: 8-Amino-7-oxononanoate => 7,8-Diaminononanoate. S-Adenosyl-L-methionine + 8-Amino-7-oxononanoate <=> S-Adenosyl-4-methylthio-2-oxobutanoate + 7,8-Diaminononanoate (R03231, EC 2.6.1.62). Catalysed by bifunctional dethiobiotin synthetase / spermidine---8-amino-7-oxononanoate transaminase: BIO1 (125517376).
Step 4: 7,8-Diaminononanoate => Dethiobiotin. ATP + 7,8-Diaminononanoate + CO2 <=> ADP + Orthophosphate + Dethiobiotin (R03182, EC 6.3.3.3). Catalysed by bifunctional dethiobiotin synthetase / spermidine---8-amino-7-oxononanoate transaminase: BIO1.
Step 5: Dethiobiotin => Biotin. Dethiobiotin + Sulfur donor + 2 S-Adenosyl-L-methionine + 2 e- + 2 H+ <=> Biotin + 2 L-Methionine + 2 5'-Deoxyadenosine (R01078, EC 2.8.1.6). Catalysed by biotin synthase: BIO2 (125520817).

Reaction sequence 12:
Step 1: GTP => (8S)-3',8-Cyclo-7,8-dihydroguanosine 5'-triphosphate. GTP + S-Adenosyl-L-methionine + Reduced acceptor <=> (8S)-3',8-Cyclo-7,8-dihydroguanosine 5'-triphosphate + 5'-Deoxyadenosine + L-Methionine + Acceptor (R09394, EC 4.1.99.22). Catalysed by GTP 3',8-cyclase: CNX2 (125507929).
Step 2: (8S)-3',8-Cyclo-7,8-dihydroguanosine 5'-triphosphate => Precursor Z. (8S)-3',8-Cyclo-7,8-dihydroguanosine 5'-triphosphate + H2O <=> Precursor Z + Diphosphate (R11372, EC 4.6.1.17). Catalysed by cyclic pyranopterin monophosphate synthase: CNX3 (125538583).
Step 3: Precursor Z => Molybdopterin. Precursor Z + 2 Thiocarboxy-[sulfur-carrier protein] <=> Molybdopterin + 2 Sulfur-carrier protein (R09395, EC 2.8.1.12). Catalysed by molybdopterin synthase catalytic subunit: 125507048.
Step 4: Molybdopterin => Adenylated molybdopterin. ATP + Molybdopterin <=> Diphosphate + Adenylated molybdopterin (R09726, EC 2.7.7.75). Catalysed by gephyrin: B73 (125539934).
Step 5: Adenylated molybdopterin => Molybdoenzyme molybdenum cofactor. Adenylated molybdopterin + Molybdate <=> Molybdoenzyme molybdenum cofactor + AMP + H2O (R09735, EC 2.10.1.1). Catalysed by gephyrin: B73.

Reaction sequence 13:
Step 1: IMP => N6-(1,2-Dicarboxyethyl)-AMP. GTP + IMP + L-Aspartate <=> GDP + Orthophosphate + N6-(1,2-Dicarboxyethyl)-AMP (R01135, EC 6.3.4.4). Catalysed by adenylosuccinate synthase: 125528105.
Step 2: N6-(1,2-Dicarboxyethyl)-AMP => AMP. N6-(1,2-Dicarboxyethyl)-AMP <=> Fumarate + AMP (R01083, EC 4.3.2.2). Catalysed by adenylosuccinate lyase: 125551880.
Step 3: AMP => ADP. ATP + AMP <=> 2 ADP (R00127, EC 2.7.4.3). Catalysed by adenylate kinase: 125508560, 125511324, 125513502, 125516283, 125521515, 125521537, 125522680, AMK2 (125525933), 125527639; adenylate kinase: AAK6 (125512917).

The pathway described above: Biosynthesis of cofactors - Triticum urartu (red wild einkorn wheat)
KEGG pathway tua01240
Class: Pathway map
